AGORA2 Eggerthella sp YY7918: Lysine metabolism
Organism: Eggerthella sp YY7918
9 reactions and 11 genes.

reaction | equation | compartment | EC | gene rule | PMID
4HTHDS: 4-hydroxy-tetrahydrodipicolinate synthase | L-Aspartate 4-semialdehyde + Pyruvate ⇌ 4-hydroxy-tetrahydrodipicolinate + H2O + H+ | cytosol | - | 502558.4.1311.peg or 502558.4.918.peg | -
4HTHDR: 4-hydroxy-tetrahydrodipicolinate reductase | 4-hydroxy-tetrahydrodipicolinate + H+ + NADH ⇌ H2O + NAD+ + 2,3,4,5-Tetrahydrodipicolinate | cytosol | - | 502558.4.1312.peg | -
26DAPLLAT: L,L-diaminopimelate aminotransferase | LL-2,6-Diaminoheptanedioate + 2-Oxoglutarate ⇌ L-glutamate + H2O + H+ + 2,3,4,5-Tetrahydrodipicolinate | cytosol | 2.6.1.83 | 502558.6.peg.1911 | -
DAPDA: N-acetyl-L,L-diaminopimelate deacetylase | H2O + N6-Acetyl-LL-2,6-diaminoheptanedioate ⇌ LL-2,6-Diaminoheptanedioate + Acetate | cytosol | 3.5.1.47 | 502558.4.1880_17.peg | -
DAPE: diaminopimelate epimerase | LL-2,6-Diaminoheptanedioate ⇌ meso-2,6-Diaminoheptanedioate | cytosol | 5.1.1.7 | 502558.4.490.peg | -
DAPDC: diaminopimelate decarboxylase | meso-2,6-Diaminoheptanedioate + H+ → CO2 + L-lysine | cytosol | 4.1.1.20 | 502558.6.peg.2292 | -
DHDPS: dihydrodipicolinate synthase | L-Aspartate 4-semialdehyde + Pyruvate → 2,3-Dihydrodipicolinate + 2 H2O + H+ | cytosol | 4.3.3.7 | 502558.6.peg.1333 or 502558.6.peg.933 | -
DHDPRy: dihydrodipicolinate reductase (NADPH) | 2,3-Dihydrodipicolinate + H+ + NADPH → NADP+ + 2,3,4,5-Tetrahydrodipicolinate | cytosol | 1.3.1.26 | 502558.6.peg.1334 | -
L2A6ODs: L-2-Amino-6-oxopimelate conversion to 2,3,4,5-Tetrahydrodipicolinate (spontaneous) | L-2-Amino-6-oxopimelate → H2O + H+ + 2,3,4,5-Tetrahydrodipicolinate | cytosol | - | 502558.4.1881_12.peg | -

Genes: 502558.6.peg.1911, 502558.4.1312.peg, 502558.4.1311.peg, 502558.4.918.peg, 502558.4.1880_17.peg, 502558.6.peg.2292, 502558.4.490.peg, 502558.6.peg.1334, 502558.6.peg.1333, 502558.6.peg.933, 502558.4.1881_12.peg